Transport in Streptococcus pyogenes JRS4
Subsystem of 1150773.3 (emmamglass/PATHGENN), a genome-scale metabolic model of Streptococcus pyogenes JRS4. It holds 41 reactions.
The model file names no subsystems; reactions are grouped by the subsystem or pathway that their identifiers have in BiGG, VMH, KEGG or MetaCyc, so a group may be only a fragment of its pathway.

- Mn2+ [extracellular] <=> Mn2+ [cytosol]. manganese transport in via permease (no H+), no gene assigned.
- Folate [extracellular] <=> Folate [cytosol]. Folate Transport (Plasma Membrane), no gene assigned.
- Pyridoxol [extracellular] <=> Pyridoxol [cytosol]. Vitamin B6 Transport (Plasma Membrane), no gene assigned.
- Nicotinamide [extracellular] <=> Nicotinamide [cytosol]. Nicotinamide Transport, no gene assigned.
- L-Valine [extracellular] + Na+ [extracellular] <=> L-Valine [cytosol] + Na+ [cytosol]. L-Valine Transport In Via Sodium Symport, no gene assigned.
- BIOT [extracellular] <=> BIOT [cytosol]. TRANS-RXN0-240.cp, no gene assigned.
- 2 H+ [extracellular] + 2 L-Methionine [extracellular] <=> 2 L-Methionine [cytosol] + 2 H+ [cytosol]. Cotransport of L-methionine and H+, no gene assigned.
- Carbamate [extracellular] <=> Carbamate [cytosol]. -, no gene assigned.
- 2 L-Histidine [extracellular] + 2 H+ [extracellular] <=> 2 H+ [cytosol] + 2 L-Histidine [cytosol]. Cotransport of L-histidine and H+, no gene assigned.
- 2 Cl- [extracellular] + H+ [extracellular] <=> H+ [cytosol] + 2 Cl- [cytosol]. Chloride/Proton Antiport, no gene assigned.
- Sulfate [extracellular] + 2 Na+ [extracellular] <=> Sulfate [cytosol] + 2 Na+ [cytosol]. sulfate transport via sodium symport, no gene assigned.
- Sulfate [extracellular] + H+ [extracellular] <=> Sulfate [cytosol] + H+ [cytosol]. sulfate transport in via proton symport (EC 2.A.53.-.-), no gene assigned.
- 2 L-Cysteine [extracellular] + 2 H+ [extracellular] <=> 2 H+ [cytosol] + 2 L-Cysteine [cytosol]. Cotransport of L-cysteine and H+, no gene assigned.
- L-Tryptophan [extracellular] <=> L-Tryptophan [cytosol]. tryptophan uptake, no gene assigned.
- D-mannose-6-phosphate [extracellular] + 2 Phosphate [extracellular] <=> 2 Phosphate [cytosol] + D-mannose-6-phosphate [cytosol]. Mannose-6-phosphate transport via phosphate antiport (periplasm), no gene assigned.
- D-mannose-6-phosphate [extracellular] + H+ [extracellular] <=> H+ [cytosol] + D-mannose-6-phosphate [cytosol]. MAN6P transport in/out via proton symport, no gene assigned.
- Thiamin [extracellular] <=> Thiamin [cytosol]. Thiamine transport via diffusion (extracellular to periplasm), no gene assigned.
- 2 NADPH [cytosol] + O2 [cytosol] + 14 H+ [cytosol] => 2 H2O [extracellular] + 2 NADP [cytosol] + 12 H+ [extracellular]. Light_rxn_1, no gene assigned.
- Ca2+ [extracellular] + Na+ [extracellular] <=> Ca2+ [cytosol] + Na+ [cytosol]. calcium / sodium antiporter (1:1), no gene assigned.
- Co2+ [extracellular] <=> Co2+ [cytosol]. cobalt (Co+2) transport via diffusion (extracellular to periplasm), no gene assigned.
- Deoxyadenosine [extracellular] <=> Deoxyadenosine [cytosol]. deoxyadenosine transport via diffusion (extracellular to periplasm), no gene assigned.
- 2 L-Leucine [extracellular] + 2 H+ [extracellular] <=> 2 H+ [cytosol] + 2 L-Leucine [cytosol]. Cotransport of L-leucine and H+, no gene assigned.
- L-Tyrosine [extracellular] <=> L-Tyrosine [cytosol]. EX_tyr_L_e, no gene assigned.
- Thyminose [extracellular] <=> Thyminose [cytosol]. Trans-Rxnavi-26433.Ce.Brachyexp.2-Deoxyribose_2-Deoxyribose, no gene assigned.
- PAN [extracellular] + Na+ [extracellular] <=> PAN [cytosol] + Na+ [cytosol]. Pantothenate sodium symporter (periplasm), no gene assigned.
- 2 L-Phenylalanine [extracellular] + 2 H+ [extracellular] <=> 2 L-Phenylalanine [cytosol] + 2 H+ [cytosol]. Cotransport of L-phenylalanine and H+, no gene assigned.
- L-Proline [extracellular] + Na+ [extracellular] <=> L-Proline [cytosol] + Na+ [cytosol]. Na+/Proline-L Symporter, no gene assigned.
- Mg [extracellular] <=> Mg [cytosol]. magnesium transport in/out via permease (no H+) (EC 1.A.35.-.-), no gene assigned.
- Deoxyuridine [extracellular] <=> Deoxyuridine [cytosol]. deoxyuridine transport via diffusion (extracellular to periplasm), no gene assigned.
- Riboflavin [extracellular] <=> Riboflavin [cytosol]. Riboflavin permease, no gene assigned.
- H2O [extracellular] + ATP [cytosol] + L-Tyrosine [extracellular] => ADP [cytosol] + Phosphate [cytosol] + H+ [cytosol] + L-Tyrosine [cytosol]. ATP phosphohydrolase (polar-amino-acid-importing) (EC 3.6.3.21), no gene assigned.
- Inosine [extracellular] <=> Inosine [cytosol]. inosine transport via diffusion (extracellular to periplasm), no gene assigned.
- L-Asparagine [extracellular] <=> L-Asparagine [cytosol]. Trans-Rxnbwi-115362.Ce.Maizeexp.Asn_Asn, no gene assigned.
- L-Glutamate [extracellular] + L-Aspartate [extracellular] <=> L-Glutamate [cytosol] + L-Aspartate [cytosol]. aspartate-glutamate peroxisomal shuttle, no gene assigned.
- L-Lysine [extracellular] + H+ [extracellular] <=> L-Lysine [cytosol] + H+ [cytosol]. L-Lysine Transport Out Via Proton Antiport Reversible, no gene assigned.
- 2 L-Serine [extracellular] + 2 H+ [extracellular] <=> 2 L-Serine [cytosol] + 2 H+ [cytosol]. Cotransport of L-serine and H+, no gene assigned.
- 2 L-Alanine [extracellular] + 2 H+ [extracellular] <=> 2 L-Alanine [cytosol] + 2 H+ [cytosol]. Cotransport of L-alanine and H+, no gene assigned.
- H+ [extracellular] + L-Isoleucine [extracellular] <=> H+ [cytosol] + L-Isoleucine [cytosol]. Trans-Rxnbwi-115637.Ce.Maizeexp.Ile_Ile, no gene assigned.
- L-Arginine [extracellular] + L-Glutamine [extracellular] <=> L-Arginine [cytosol] + L-Glutamine [cytosol]. sodium independent glutamine/arginine exchange, no gene assigned.
- 2 Glycine [extracellular] + 2 H+ [extracellular] <=> 2 Glycine [cytosol] + 2 H+ [cytosol]. Cotransport of L-glycine and H+, no gene assigned.
- L-Threonine [extracellular] <=> L-Threonine [cytosol]. L-threonine transport via diffusion (extracellular to periplasm), no gene assigned.